One subsystem of CA (cumbof/muODE), a genome-scale metabolic model of an organism or community that the file does not name: 5 reactions and 1 gene.

1. glutamine racemase, EC 5.1.1.10, 5.1.1.1
   L-Glutamine <-> D-Glutamine  (cytosol)
   Genes: AAVN02000009_1_4

2. serine racemase, EC 5.1.1.10, 5.1.1.1
   L-Serine <-> D-Serine  (cytosol)
   Genes: AAVN02000009_1_4

3. ornithine racemase, EC 5.1.1.10, 5.1.1.1
   Ornithine <-> D-Ornithine  (cytosol)
   Genes: AAVN02000009_1_4

4. 2-Amino-3-mercaptopropionic acid racemase, EC 5.1.1.10, 5.1.1.1
   L-Cysteine <-> D-Cysteine  (cytosol)
   Genes: AAVN02000009_1_4

5. amino-acid racemase, EC 5.1.1.10, 5.1.1.1
   L-Amino acid <-> D-Amino acid  (cytosol)
   Genes: AAVN02000009_1_4

Subsystem: L-lysine degradation V